AGORA2 Staphylococcus aureus M1374: Exchange/demand reaction
Organism: Staphylococcus aureus M1374
177 reactions and 112 genes.

1. Demand for ATP, Cytosolic
   ATP + Water → ADP + proton + hydrogenphosphate  (cytosol)

2. DNA replication
   → DNA replication  (cytosol)
   Genes: WWO_RS09715 and WWO_RS06175 and unknown gene and WWO_RS09800 and WWO_RS17330 and WWO_RS11000 and WWO_RS11915 and WWO_RS10320 and WWO_RS12005 and WWO_RS13440 and WWO_RS09605 and WWO_RS17350 and WWO_RS10890 and WWO_RS17335 and WWO_RS17355 and WWO_RS10995 and WWO_RS11445 and WWO_RS11325 and WWO_RS10325 and unknown gene and WWO_RS06010 and (WWO_RS14285 or WWO_RS05585 or WWO_RS07995) and WWO_RS13435

3. Protein biosynthesis
   → Protein biosynthesis  (cytosol)
   Genes: WWO_RS11820 and WWO_RS09230 and unknown gene and WWO_RS05580 and WWO_RS17370 and WWO_RS14960 and WWO_RS09750 and (WWO_RS10230 or WWO_RS11270 or WWO_RS17700) and WWO_RS14990 and WWO_RS09735 and WWO_RS15000 and WWO_RS11745 and WWO_RS10800 and WWO_RS17400 and WWO_RS13415 and WWO_RS06460 and WWO_RS11890 and WWO_RS06550 and WWO_RS11910 and WWO_RS12085 and unknown gene and WWO_RS11665 and WWO_RS17325 and WWO_RS09915 and WWO_RS12280 and WWO_RS09180 and WWO_RS11895 and WWO_RS14885 and WWO_RS08540 and WWO_RS15010 and WWO_RS15045 and WWO_RS09830 and WWO_RS09510 and WWO_RS13420 and WWO_RS09235 and WWO_RS06300 and WWO_RS12135 and WWO_RS15015 and (WWO_RS14980 or WWO_RS10235) and WWO_RS05590 and WWO_RS15040 and WWO_RS14910 and WWO_RS14920 and WWO_RS11735 and unknown gene and WWO_RS06205 and WWO_RS13410 and WWO_RS11390 and WWO_RS06510 and WWO_RS14970 and WWO_RS14925 and WWO_RS06520 and (WWO_RS06340 or WWO_RS0102985) and WWO_RS15030 and WWO_RS15050 and WWO_RS15025 and WWO_RS14995 and WWO_RS06470 and WWO_RS09625 and WWO_RS11605 and WWO_RS14400 and WWO_RS14965 and WWO_RS14985 and WWO_RS14950 and WWO_RS14880 and WWO_RS14930 and WWO_RS11440 and WWO_RS06515 and WWO_RS14955 and WWO_RS15005 and WWO_RS14975 and WWO_RS09665 and WWO_RS15035 and WWO_RS11660 and WWO_RS06545 and WWO_RS15020 and WWO_RS06850

4. RNA transcription
   → RNA transcription  (cytosol)
   Genes: WWO_RS06535 and WWO_RS17425 and WWO_RS06530 and unknown gene and WWO_RS09710 and WWO_RS11320 and WWO_RS09880 and WWO_RS14915 and WWO_RS17430 and WWO_RS09745 and WWO_RS17320 and WWO_RS10815 and unknown gene

Boundary reactions, cytosol, leaves the system: 4-Hydroxy-benzyl alcohol; 5-deoxyribose; 5-Methylthio-D-ribose; S-Adenosyl-4-methylthio-2-oxobutanoate; Hydroquinone; Sodium; Biotin; 5-Deoxyadenosine; teichuronic acid (GlcA + GalNac, 45 repeating unit).

Boundary reactions, cytosol, both ways: 4,5-dihydroxy-2,3-pentanedione; Produced biomass; Peptidoglycan polymer (n-1 subunits); Sulfur.

Boundary reactions, extracellular space, both ways: 2-Oxobutanoate; 5-Aminosalicylic Acid (Mesalamine); Acetate; N-Acetyl-5-Aminosalicylic Acid; Acetaldehyde; N-acetyl-D-glucosamine; N-Acetylisoniazid; N-acetylneuraminate; (R)-Acetoin; Adenine; Adenosine; Adenosylcobalamin; 2-Oxoglutarate; D-alanine; L-alanine; L-alanyl-L-aspartate; L-alanyl-L-glutamine; L-alanyl-L-glutamate; L-alanylglycine; L-alanyl-L-histidine; L-alanyl-L-leucine; L-alanyl-L-threonine; L-arabinose; Arbutin; L-arginine; Arsenobetaine; arsenite; arsenate; L-aspartate; Biotin; benzoate; Benzamide; calcium(2+); Cob(I)alamin; Cadmium; L-cysteinylglycine; Choline; Choline sulfate; Citrate; Chloride; Carbon dioxide; Co2+; L-Carnitine; crotonobetaine; Cu2+; L-cysteine; Cytidine; 2-deoxyadenosine; Deoxycytidine; Gemcitabine; 2,2-Difluorodeoxyuridine; Deoxyguanosine; Diacetyl; Deoxyinosine; 2-deoxy-D-ribose; Deoxyuridine; Ethanol; formaldehyde; Fe2+; Fe3+; Ferrichrome; Folate; Formate; D-Fructose; L-Fucose 1-phosphate; D-Glucose 6-phosphate; D-Galactose; galactitol; D-Glucosamine; gamma-butyrobetaine; D-glucose; D-gluconate; L-glutamine; L-glutamate; Glycine; Glycyl-L-asparagine; Glycyl-L-aspartate; glycine betaine; Glycerol; Glycerol 3-phosphate; Gly-Cys; Glycyl-L-glutamine; Glycyl-L-glutamate; Glycylleucine; Glycyl-L-methionine; Glycylphenylalanine; Glycylproline; Glycyl-L-tyrosine; proton; Water; Hydrogen sulfide; Hg2+; L-histidine; L-isoleucine; Inosine; Isoniazid; potassium; D-lactate; L-lactate; Lactose; L-leucine; L-lysine; L-malate; Maltose; Maltohexaose; maltotriose; D-Mannose; D-Mannose 6-phosphate; methanol; D-Methionine; L-methionine; L-methionyl-L-alanine; L-methionine-R-sulfoxide; L-Methionine Sulfoxide; magnesium; Mn2+; D-Mannitol; Menaquinone 7; Menaquinone 8; Sodium; Nicotinate; Nicotinamide; Ammonium; nickel; Nitrite; Nitrate; O2; Ornithine; Lead; Protoheme; hydrogenphosphate; Pimelate; (R)-Pantothenate; Diphosphate; L-proline; Putrescine; R406; R788 (Fostamatinib); D-ribose; Riboflavin; Salicin; D-glucitol; D-serine; L-serine; Siroheme; sulfate; Spermidine; Succinate; Sucrose; Thiamin.

Boundary reactions, extracellular space, both ways: Thymidine; trimethylamine; Trimethylamine N-oxide; Trehalose; uracil; Urea; Uridine; L-valine; Xanthine; Zinc.